Pathway: Sulfur cycle - Devosia sp. I507
KEGG pathway dei01320
Organism: Devosia sp. I507 (Prokaryotes > Bacteria > Alphaproteobacteria > Devosia)
Genes are placed on KEGG's reference pathway by orthology. The organism may not use every step.
Class: Pathway map

Sulfur is one of the six most common chemical elements CHNOPS that constitute living organisms. This map shows a biogeochemical cycle of sulfur compounds and how different microorganisms are responsible for chemical transformations under different environments including atmospheric, hydrospheric and lithospheric environments. Details of chemical reactions and responsible enzymes are shown in map00920 for Sulfur metabolism. Here chemical transformations are represented by KEGG modules, including sulfur reduction from elemental sulfur to hydrogen sulfide by sulfur-reducing bacteria and archaea, sulfide oxidation from hydrogen sulfide to elemental sulfur by sulfur-oxidizing phototrophs, sulfur oxidataion from thiosulfate to sulfate by sulfur-oxidizing chemotrophs, dissimilatory sulfate reduction by sulfate-reducing bacteria and archaea, and assimilatory sulfate reduction by both prokaryotes and eukaryotes excluding animals.

Assimilatory sulfate reduction, sulfate => H2S (module M00176, partly present):
Step 1: Sulfate => Adenylyl sulfate. ATP + Sulfate <=> Diphosphate + Adenylyl sulfate (R00529, EC 2.7.7.4). Catalysed by bifunctional enzyme CysN/CysC: C4375_16140; sulfate adenylyltransferase subunit 2: C4375_16135.
Step 2: Adenylyl sulfate => 3'-Phosphoadenylyl sulfate. ATP + Adenylyl sulfate <=> ADP + 3'-Phosphoadenylyl sulfate (R00509, EC 2.7.1.25). Catalysed by bifunctional enzyme CysN/CysC: C4375_16140.
Step 3: 3'-Phosphoadenylyl sulfate => Sulfite. Thioredoxin + 3'-Phosphoadenylyl sulfate <=> Thioredoxin disulfide + Sulfite + Adenosine 3',5'-bisphosphate (R02021, EC 1.8.4.8). Catalysed by phosphoadenosine phosphosulfate reductase: C4375_15185.
Step 4: Sulfite => Hydrogen sulfide. Hydrogen sulfide + 3 NADP+ + 3 H2O <=> Sulfite + 3 NADPH + 3 H+ (R00858, EC 1.8.1.2). Catalysed by sulfite reductase (NADPH) hemoprotein beta-component: C4375_15180.

Further reactions:
- Hydrogen sulfide => L-Cysteine. O-Acetyl-L-serine + Hydrogen sulfide <=> L-Cysteine + Acetate (R00897, EC 2.5.1.47). Catalysed by cysteine synthase: C4375_18655.

Modules complete in this genome:
- Cysteine biosynthesis, serine => cysteine (M00021)
